Amino sugar and nucleotide sugar metabolism in Clostridioides difficile 630
Subsystem of Clostridium difficile 630 (csbl/Jenior_CdifficileGENRE_2021), a genome-scale metabolic model of Clostridioides difficile 630. It holds 16 reactions and 14 genes.
The model file names no subsystems; reactions are grouped by the subsystem or pathway that their identifiers have in BiGG, VMH, KEGG or MetaCyc, so a group may be only a fragment of its pathway.

1. N-Acetylneuraminate pyruvate-lyase (N-acetyl-D-mannosamine-forming), EC 2.7.1.59, 4.1.3.3, 4.2.1.66
   Neu5Ac <=> Pyruvate + N-Acetyl-D-mannosamine  (cytosol)
   Genes: 272563_._8_._peg_._2355 or 272563_._8_._peg_._2355

2. ATP:N-acyl-D-mannosamine 6-phosphotransferase, EC 2.7.1.60
   ATP + N-Acetyl-D-mannosamine => ADP + H+ + N-Acetylmannosamine 6-phosphate  (cytosol)
   Genes: 272563_._8_._peg_._2351

3. N-Acetyl-D-glucosamine 6-phosphate 2-epimerase, EC 5.1.3.9
   N-Acetyl-D-glucosamine 6-phosphate <=> N-Acetylmannosamine 6-phosphate  (cytosol)
   Genes: 272563_._8_._peg_._2356

4. CDP-3,6-dideoxy-D-glucose 2-epimerase, EC 5.1.3.10
   CDPparatose <=> CDPtyvelose  (cytosol)
   Genes: 272563_._8_._peg_._1085

5. N-Acetyl-D-glucosamine 1-phosphate 1,6-phosphomutase, EC 5.4.2.3
   N-Acetyl-D-glucosamine 6-phosphate <=> N-Acetyl-D-glucosamine1-phosphate  (cytosol)
   Genes: 272563_._8_._peg_._1282

6. UTP:N-acetyl-alpha-D-glucosamine-1-phosphate uridylyltransferase, EC 2.7.7.23
   UTP + N-Acetyl-D-glucosamine1-phosphate <=> PPi + UDP-N-acetylglucosamine  (cytosol)
   Genes: (272563_._8_._peg_._3683 and 272563_._8_._peg_._3683) or 272563_._8_._peg_._921

7. UDP-N-acetyl-D-glucosamine 2-epimerase, EC 3.2.1.183, 5.1.3.14
   H2O + UDP-N-acetylglucosamine => UDP + N-Acetyl-D-mannosamine  (cytosol)
   Genes: 272563_._8_._peg_._1085

8. UDP-N-acetyl-D-glucosamine 4-epimerase, EC 5.1.3.2, 5.1.3.7
   UDP-N-acetylglucosamine <=> UDP-N-acetyl-D-galactosamine  (cytosol)
   Genes: 272563_._8_._peg_._2839

9. UDP-N-acetyl-D-glucosamine 2-epimerase, EC 5.1.3.14
   UDP-N-acetylglucosamine <=> UDP-N-acetyl-D-mannosamine  (cytosol)
   Genes: 272563_._8_._peg_._1085

10. Phosphoenolpyruvate:UDP-N-acetyl-D-glucosamine 1-carboxyvinyl-transferase, EC 2.5.1.7
   UDP-N-acetylglucosamine + Phosphoenolpyruvate <=> Phosphate + UDP-N-acetylglucosamine enolpyruvate  (cytosol)
   Genes: 272563_._8_._peg_._139

11. UDP-N-acetylmuramate:NADP+ oxidoreductase, EC 1.1.1.158, 1.3.1.98
   NADP + UDP-MurNAc <=> NADPH + H+ + UDP-N-acetylglucosamine enolpyruvate  (cytosol)
   Genes: 272563_._8_._peg_._3565

12. UTP:alpha-D-xylose-1-phosphate uridylyltransferase, EC 2.7.7.11
   UTP + alpha-D-Xylose 1-phosphate <=> PPi + H+ + UDP-xylose  (cytosol)
   Genes: 272563_._8_._peg_._229

13. Acetyl-CoA:D-glucosamine-1-phosphate N-acetyltransferase, EC 2.3.1.157
   Acetyl-CoA + D-Glucosamine1-phosphate => CoA + H+ + N-Acetyl-D-glucosamine1-phosphate  (cytosol)
   Genes: 272563_._8_._peg_._3683 and 272563_._8_._peg_._3683

14. D-Glucosamine 1-phosphate 1,6-phosphomutase, EC 5.4.2.10
   D-Glucosamine1-phosphate <=> D-Glucosamine phosphate  (cytosol)
   Genes: 272563_._8_._peg_._135

15. D-glucosamine-6-phosphate aminohydrolase (ketol isomerizing), EC 3.5.99.6
   H2O + D-Glucosamine phosphate => NH3 + D-fructose-6-phosphate  (cytosol)
   Genes: 272563_._8_._peg_._1062

16. N-Acetyl-D-glucosamine-6-phosphate amidohydrolase, EC 3.5.1.25
   H2O + N-Acetyl-D-glucosamine 6-phosphate <=> Acetate + D-Glucosamine phosphate  (cytosol)
   Genes: CD630_10100

Genes: 272563_._8_._peg_._2355, 272563_._8_._peg_._1085, 272563_._8_._peg_._2839, 272563_._8_._peg_._1282, 272563_._8_._peg_._229, 272563_._8_._peg_._2351, 272563_._8_._peg_._1062, 272563_._8_._peg_._2356, 272563_._8_._peg_._3565, 272563_._8_._peg_._139, 272563_._8_._peg_._3683, 272563_._8_._peg_._135, 272563_._8_._peg_._921, CD630_10100